One subsystem of 240612_draft_model (AzizBenA/iABA974_SoF1_GEM), a genome-scale metabolic model of an organism or community that the file does not name: 11 reactions and 7 genes.
The model file names no subsystems; reactions are grouped by the subsystem or pathway that their identifiers have in BiGG, VMH, KEGG or MetaCyc, so a group may be only a fragment of its pathway.

reaction | equation | compartment | EC | gene rule | PMID
3-deoxy -D-manno-octulosonic -acid 8-phosphate synthase | D-Arabinose 5-phosphate + H2O + Phosphoenolpyruvate -> 3-Deoxy-D-manno-octulosonate 8-phosphate + Phosphate | cytosol | 2.5.1.55 | AAFOLC_16420 | -
3-deoxy-manno-octulosonate-8-phosphatase | H2O + 3-Deoxy-D-manno-octulosonate 8-phosphate -> 3-Deoxy-D-manno-2-octulosonate + Phosphate | cytosol | 3.1.3.45 | - | -
3-deoxy-manno-octulosonate cytidylyltransferase | CTP + 3-Deoxy-D-manno-2-octulosonate -> CMP-3-deoxy-D-manno-octulosonate + Diphosphate | cytosol | 2.7.7.38 | AAFOLC_16425 | -
3-deoxy-D-manno-octulosonic acid transferase | CMP-3-deoxy-D-manno-octulosonate + 2,3,2'3'-Tetrakis(beta-hydroxymyristoyl)-D-glucosaminyl-1,6-beta-D-glucosamine 1,4'-bisphosphate -> CMP + H+ + KDO-lipid IV(A) | cytosol | 2.4.99.12 | AAFOLC_08300 | -
3-deoxy-D-manno-octulosonic acid transferase | CMP-3-deoxy-D-manno-octulosonate + KDO-lipid IV(A) -> CMP + H+ + KDO(2)-lipid IV(A) | cytosol | 2.4.99.13 | AAFOLC_08300 | -
UDP-N-acetylglucosamine acyltransferase | (R)-3-Hydroxytetradecanoyl-[acyl-carrier protein] + UDP-N-acetyl-D-glucosamine <-> Acyl carrier protein + UDP-3-O-(3-hydroxytetradecanoyl)-N-acetylglucosamine | cytosol | 2.3.1.129 | AAFOLC_15760 | -
UDP-3-O-acetylglucosamine deacetylase | H2O + UDP-3-O-(3-hydroxytetradecanoyl)-N-acetylglucosamine -> Acetate + UDP-3-O-(3-hydroxytetradecanoyl)-D-glucosamine | cytosol | 3.5.1.108 | AAFOLC_22430 | -
UDP-3-O-(3-hydroxymyristoyl)glucosamine acyltransferase | (R)-3-Hydroxytetradecanoyl-[acyl-carrier protein] + UDP-3-O-(3-hydroxytetradecanoyl)-D-glucosamine -> Acyl carrier protein + H+ + UDP-2,3-bis(3-hydroxytetradecanoyl)glucosamine | cytosol | 2.3.1.191 | AAFOLC_15770 | -
Lipid A disaccaride synthase | 2,3-Bis(3-hydroxytetradecanoyl)-beta-D-glucosaminyl 1-phosphate + UDP-2,3-bis(3-hydroxytetradecanoyl)glucosamine -> H+ + Lipid A Disaccharide + UDP | cytosol | 2.4.1.182 | - | -
Tetraacyldisaccharide 4'kinase | ATP + Lipid A Disaccharide -> ADP + H+ + 2,3,2'3'-Tetrakis(beta-hydroxymyristoyl)-D-glucosaminyl-1,6-beta-D-glucosamine 1,4'-bisphosphate | cytosol | 2.7.1.130 | AAFOLC_08295 | -
UDP-sugar hydrolase | H2O + UDP-2,3-bis(3-hydroxytetradecanoyl)glucosamine -> 2 H+ + 2,3-Bis(3-hydroxytetradecanoyl)-beta-D-glucosaminyl 1-phosphate + UMP | cytosol | 3.6.1.54 | - | -

Subsystem: Lipopolysaccharide Biosynthesis / Recycling